One subsystem of Enterobacter-Hormaechei (paromita98/RECONSTRUCTION-OF-GENOME-SCALE-METABOLIC-MODEL), a genome-scale metabolic model of Enterobacter hormaechei: 5 reactions and 2 genes.

1. Cytosine aminohydrolase, EC 3.5.4.1
   H2O + H+ + Cytosine => NH3 + Uracil  (cytosol)
   Genes: NZ_CP035385_1_4281626_4282903
   KEGG R00974; MetaNetX MNXR96927

2. Uridine ribohydrolase, EC 3.2.2.3
   H2O + Uridine <=> Uracil + D-Ribose  (cytosol)
   Genes: NZ_CP035385_1_1270762_1269830
   KEGG R01080; MetaNetX MNXR105161

3. Uridine ribohydrolase, EC 3.2.2.3
   H2O + Uridine <=> Uracil + beta-D-Ribofuranose  (cytosol)
   Genes: NZ_CP035385_1_1270762_1269830

4. 5-Methylcytosine aminohydrolase, EC 3.5.4.1
   H2O + H+ + 5-Methylcytosine => NH3 + Thymine  (cytosol)
   Genes: NZ_CP035385_1_4281626_4282903
   KEGG R01411; MetaNetX MNXR101425

5. Creatinine iminohydrolase, EC 3.5.4.21
   H2O + H+ + Creatinine => NH3 + N-Methylhydantoin  (cytosol)
   Genes: NZ_CP035385_1_4281626_4282903
   KEGG R02922; MetaNetX MNXR107828

Genes: NZ_CP035385_1_4281626_4282903, NZ_CP035385_1_1270762_1269830

Subsystem: pyrimidine ribonucleosides salvage III